UDP-alpha-D-galactose biosynthesis in an organism or community that the file does not name
Subsystem of filtered-Reactions.tbl (DriesClose/Validation-PaRMMoSaHN), a genome-scale metabolic model of an organism or community that the file does not name. It holds 3 reactions and 2 genes.

1. UDPglucose 4-epimerase (rxn00214_c0), EC 5.1.3.2
   UDP-glucose <=> UDP-galactose  (cytosol)
   Genes: EABAIN_11010
   MetaNetX MNXR105057

2. UDP-N-acetyl-D-glucosamine 4-epimerase (rxn00295_c0), EC 5.1.3.2
   UDP-N-acetylglucosamine <=> UDP-N-acetyl-D-galactosamine  (cytosol)
   Genes: EABAIN_01245 or EABAIN_11010
   KEGG R00418; MetaNetX MNXR105027

3. dTDPglucose 4-epimerase (rxn02138_c0), EC 5.1.3.2
   dTDPglucose <=> dTDP-galactose  (cytosol)
   Genes: EABAIN_11010
   KEGG R02984; MetaNetX MNXR107867